KBase model GCF_001051995.2, a genome-scale metabolic model of Thauera humireducens: subsystems with one or two reactions
The model file names no subsystems; reactions are grouped by the subsystem or pathway that their identifiers have in BiGG, VMH, KEGG or MetaCyc, so a group may be only a fragment of its pathway.

Biosynthesis of siderophore group nonribosomal peptides
1. Isochorismate pyruvate-hydrolase, EC 3.3.2.1
   H2O + Isochorismate -> Pyruvate + 2,3-Dihydroxy-2,3-dihydrobenzoate  (cytosol)
   Genes: AC731_RS07525 and AC731_RS13645

Benzoate degradation
1. (S)-3-Hydroxybutanoyl-CoA:NADP+ oxidoreductase, EC 1.1.1.157
   NADP + (S)-3-Hydroxybutyryl-CoA <-> NADPH + H+ + Acetoacetyl-CoA  (cytosol)
   Genes: AC731_RS00650
2. 4-oxalocrotonate tautomerase, EC 5.3.2.-, 5.3.2.6
   2-Hydroxymuconate -> 4-Oxalocrotonate  (cytosol)
   Genes: AC731_RS01830

Cysteine Metabolism
1. Sulfate adenyltransferase
   H2O + ATP + GTP + Sulfate <-> Phosphate + PPi + GDP + H+ + APS  (cytosol)
   Genes: AC731_RS08670 and AC731_RS11110 and AC731_RS17345 and AC731_RS11115 and AC731_RS17350 and AC731_RS08675
2. O3-acetyl-L-serine:thiosulfate 2-amino-2-carboxyethyltransferase (reducing, L-cysteine-forming), EC 2.5.1.47, 2.5.1.49
   H2S2O3 + O-Acetyl-L-serine + trdrd -> Acetate + H+ + Sulfite + L-Cysteine + trdox  (cytosol)
   Genes: AC731_RS15620

superpathway of (Kdo)2-lipid A biosynthesis
1. D-arabinose-5-phosphate aldose-ketose-isomerase, EC 5.3.1.13
   D-Arabinose5-phosphate <-> D-Ribulose5-phosphate  (cytosol)
   Genes: AC731_RS17960

(aminomethyl)phosphonate degradation
1. diphosphate phosphohydrolase, EC 3.6.1.1
   H2O + PPi -> 2 Phosphate + H+  (cytosol)
   Genes: AC731_RS00320

Transport, Vacuolar
1. H2Ot5
   H2O [cytosol] -> H2O [extracellular space]
2. L-lysine transport out via proton antiport reversible
   L-Lysine [cytosol] + H+ [extracellular space] <-> L-Lysine [extracellular space] + H+ [cytosol]
   Genes: AC731_RS13025 and AC731_RS17620

Inositol phosphate metabolism
1. 1D-myo-Inositol 1-phosphate phosphohydrolase, EC 3.1.3.25
   H2O + Inositol 1-phosphate -> Phosphate + L-Inositol  (cytosol)
   Genes: AC731_RS05240 and AC731_RS09990
2. 1D-myo-Inositol 4-phosphate phosphohydrolase, EC 3.1.3.25
   H2O + Inositol 4-phosphate -> Phosphate + L-Inositol  (cytosol)
   Genes: AC731_RS05240 and AC731_RS09990

Purine and Pyrimidine Biosynthesis
1. dihydroorotic acid (menaquinone-8), EC 1.3.3.1
   S-Dihydroorotate + Menaquinone 8 -> Orotate + Menaquinol 8  (cytosol)
   Genes: AC731_RS06215

Cyanoamino acid metabolism
1. (5-Glutamyl)-peptide:amino-acid 5-glutamyltransferase, EC 2.3.2.2
   L-Glutamate + L-3-Cyanoalanine <-> H2O + gamma-Glutamyl-beta-cyanoalanine  (cytosol)
   Genes: AC731_RS17625

Butirosin and neomycin biosynthesis
1. FMNH2:NAD+ oxidoreductase, EC 1.5.1.-, 1.5.1.29, 1.5.1.39
   NADH + FMN + 2 H+ -> NAD + FMNH2  (cytosol)
   Genes: AC731_RS02625

Teichoic acid biosynthesis
1. trans-hexaprenyltranstransferase, EC 2.5.1.-, 2.5.1.30
   Isopentenyldiphosphate + all-trans-Hexaprenyl diphosphate -> PPi + H+ + all-trans-Heptaprenyl diphosphate  (cytosol)
   Genes: AC731_RS19165 or AC731_RS17220

superpathway of phospholipid biosynthesis I (bacteria)
1. acyl-CoA:sn-glycerol-3-phosphate 1-O-acyltransferase, EC 2.3.1.15
   Glycerol-3-phosphate + strcoa -> CoA + 1-octadecanoyl-sn-glycerol 3-phosphate  (cytosol)
   Genes: AC731_RS10665 and AC731_RS06810

Peptidoglycan Metabolism
1. Undecaprenyl-diphospho-N-acetylmuramoyl-(N-acetylglucosamine)-, EC 6.3.1.2
   ATP + NH3 + Undecaprenyl-diphospho-N-acetylmuramoyl-(N-acetylglucosamine)-L-alanyl-D-glutamyl-L-lysyl-D-alanyl-D-alanine -> ADP + Phosphate + H+ + Undecaprenyl-diphospho-N-acetylmuramoyl-(N-acetylglucosamine)-L-alanyl-D-glutaminyl-L-lysyl-D-alanyl-D-alanine  (cytosol)
   Genes: AC731_RS12485

Aminobenzoate degradation
1. Acylamide aminohydrolase, EC 3.5.1.4
   H2O + Benzamide -> NH3 + Benzoate  (cytosol)
   Genes: AC731_RS16300

Pentose and glucuronate interconversions
1. UTP:alpha-D-glucose-1-phosphate uridylyltransferase, EC 2.7.7.9
   UTP + Glucose-1-phosphate <-> PPi + UDP-glucose  (cytosol)
   Genes: AC731_RS05135

Galactose metabolism
1. ATP:D-tagatose-6-phosphate 1-phosphotransferase, EC 2.7.1.11, 2.7.1.144, 2.7.1.56
   ATP + D-Tagatose 6-phosphate <-> ADP + H+ + D-Tagatose 1,6-biphosphate  (cytosol)
   Genes: AC731_RS07650
2. UDPglucose 4-epimerase, EC 5.1.3.2
   UDP-glucose <-> UDP-galactose  (cytosol)
   Genes: AC731_RS11460 and AC731_RS13190 and AC731_RS15795

superoxide radicals degradation
1. Superoxide:superoxide oxidoreductase, EC 1.15.1.1
   2 H+ + 2 O2- -> O2 + H2O2  (cytosol)
   Genes: AC731_RS07690 or AC731_RS01900

superpathway of chorismate metabolism
1. GTP 7,8-8,9-dihydrolase, EC 3.5.4.16
   H2O + GTP -> Formate + H+ + 7,8-Dihydroneopterin 3'-triphosphate  (cytosol)
   Genes: AC731_RS07460 or AC731_RS02260
2. 1,4-dihydroxy-2-naphthoate octaprenyltransferase, EC 2.5.1.74
   1-4-Dihydroxy-2-naphthoate + Farnesylfarnesylgeraniol -> CO2 + PPi + 2-Demethylmenaquinol 8  (cytosol)

Citric Acid Cycle
1. fumarate reductase, EC 1.3.99.1
   Fumarate + Menaquinol 8 <-> Succinate + Menaquinone 8  (cytosol)
   Genes: AC731_RS03305 or (AC731_RS03295 and AC731_RS03300) or (AC731_RS03310 and AC731_RS03305)
2. fumarate reductase, EC 1.3.99.1
   Fumarate + 2-Demethylmenaquinol 8 <-> Succinate + 2-Demethylmenaquinone 8  (cytosol)
   Genes: AC731_RS03305 or (AC731_RS03295 and AC731_RS03300) or (AC731_RS03310 and AC731_RS03305)

Oxidoreduction of electron transfer metabolites
1. NADH dehydrogenase (ubiquinone-8 & 3.5 protons), EC 1.6.5.3
   NADH [cytosol] + 4.5 H+ [cytosol] + Ubiquinone-8 [cytosol] <-> NAD [cytosol] + 3.5 H+ [extracellular space] + Ubiquinol-8 [cytosol]
   Genes: AC731_RS08595 or (AC731_RS02145 and AC731_RS02105 and AC731_RS02125 and AC731_RS02115 and AC731_RS02135 and AC731_RS02160 and AC731_RS02100 and AC731_RS02130 and AC731_RS02110 and AC731_RS02140 and AC731_RS02150 and AC731_RS02155 and AC731_RS02095 and AC731_RS02120)

rubber biosynthesis
1. Farnesyl diphosphate:Isopentenyl diphosphate farnesyl cistransferase, EC 2.5.1.-
   Isopentenyldiphosphate + Farnesyldiphosphate -> PPi + H+ + trans,trans,cis-Geranylgeranyl diphosphate  (cytosol)
   Genes: AC731_RS05085

Lipid A-core biosynthesis (E. coli K-12)
1. heptosyltransferase I (LPS core synthesis), EC 2.4.-.-
   3 H+ + kdo2-lipid a + ADP-L-glycero-D-manno-heptose -> ADP + heptosyl-kdo2-lipidA  (cytosol)
2. heptosyltransferase II (LPS core synthesis), EC 2.-.-.-
   ADP-L-glycero-D-manno-heptose + heptosyl-kdo2-lipidA <-> ADP + heptosyl-heptosyl-kdo2-lipidA  (cytosol)
   Genes: AC731_RS13130

Alanine and Aspartate Metabolism
1. D-Amino acid dehydrogenase, EC 1.4.99.1
   H2O + FAD + H+ + D-Alanine <-> NH3 + Pyruvate + FADH2  (cytosol)
   Genes: AC731_RS18995 and AC731_RS16105 and AC731_RS15060

Lipids
1. acyl-CoA dehydrogenase (hexadecanoyl-CoA)
   NADH + H+ + (2E)-Hexadecenoyl-CoA -> NAD + Palmitoyl-CoA  (cytosol)
   Genes: AC731_RS16770 and AC731_RS08480 and AC731_RS02605 and AC731_RS08765

ATP biosynthesis
1. F(1)-ATPase, EC 3.6.3.14, 7.1.2.2
   ADP [cytosol] + Phosphate [cytosol] + 4 H+ [extracellular space] <-> H2O [cytosol] + ATP [cytosol] + 3 H+ [cytosol]
   Genes: AC731_RS14060 and AC731_RS14080 and AC731_RS14065 and AC731_RS14070 and AC731_RS14100 and AC731_RS14075

adenosylcobalamin biosynthesis II (aerobic)
1. S-adenosyl-L-methionine:uroporphyrinogen-III C-methyltransferase, EC 2.1.1.107
   S-Adenosyl-L-methionine + UroporphyrinogenIII <-> S-Adenosyl-homocysteine + H+ + Precorrin 1  (cytosol)
   Genes: AC731_RS13040
2. S-adenosyl-L-methionine:precorrin-1 C-methyltransferase, EC 2.1.1.107
   S-Adenosyl-L-methionine + Precorrin 1 <-> S-Adenosyl-homocysteine + Precorrin 2  (cytosol)
   Genes: AC731_RS13040

acetoin degradation
1. acetyl-CoA:acetoin O-acetyltransferase, EC 2.3.1.190
   NAD + CoA + ACTN <-> NADH + Acetyl-CoA + H+ + Acetaldehyde  (cytosol)
   Genes: AC731_RS19030 and AC731_RS19035

ophiobolin F biosynthesis
1. geranylgeranyl-diphosphate:isopentenyl-diphosphate transtransferase, EC 2.5.1.81
   Isopentenyldiphosphate + Geranylgeranyl diphosphate -> PPi + H+ + pendp  (cytosol)
   Genes: AC731_RS19165 or AC731_RS17220

aerobic respiration I (cytochrome c)
1. fumarate reductase complex (i.e. FRD, involved in anaerobic respiration, repressed in aerobic respiration), EC 1.3.5.1, 1.3.99.1
   Succinate + Ubiquinone-8 <-> Fumarate + Ubiquinol-8  (cytosol)
   Genes: AC731_RS03305 or (AC731_RS03295 and AC731_RS03300) or (AC731_RS03310 and AC731_RS03305)

Quinone Biosynthesis
1. PPTT, EC 2.5.1.-, 2.5.1.33
   Isopentenyldiphosphate + pendp -> PPi + H+ + all-trans-Hexaprenyl diphosphate  (cytosol)
   Genes: AC731_RS19165 or AC731_RS17220

Selenocompound metabolism
1. ATP:selenide, water phosphotransferase, EC 2.7.9.3
   H2O + ATP + Selenide <-> Phosphate + AMP + 2 H+ + Selenophosphate  (cytosol)
   Genes: AC731_RS04440

pyruvate fermentation to hexanol (engineered)
1. trans-2-hexenoyl-CoA  reductase (NAD+), EC 1.3.1.44
   NADH + H+ + (2E)-Hexenoyl-CoA -> NAD + Hexanoyl-CoA  (cytosol)
   Genes: AC731_RS16770 and AC731_RS08480 and AC731_RS02605 and AC731_RS08765

long-chain fatty acid activation
1. acyl-coenzyme A ligase, EC 6.2.1.3
   ATP + CoA + ocdca -> PPi + AMP + H+ + strcoa  (cytosol)
   Genes: AC731_RS17130 and AC731_RS15625 and AC731_RS17855 and AC731_RS08175 and AC731_RS11760 and AC731_RS08835 and AC731_RS08235 and AC731_RS17830 and AC731_RS00675 and AC731_RS11130 and AC731_RS08140 and AC731_RS01555 and AC731_RS08570
2. acyl-coenzyme A ligase, EC 6.2.1.3
   ATP + CoA + Myristic acid -> PPi + AMP + H+ + Myristoyl-CoA  (cytosol)
   Genes: AC731_RS17130 and AC731_RS17855 and AC731_RS15625 and AC731_RS08175 and AC731_RS11760 and AC731_RS08140 and AC731_RS08835 and AC731_RS17830 and AC731_RS08235 and AC731_RS00675 and AC731_RS11130 and AC731_RS08570 and AC731_RS01555

Synthesis and degradation of ketone bodies
1. (S)-3-hydroxy-3-methylglutaryl-CoA acetoacetate-lyase (acetyl-CoA-forming), EC 4.1.3.4
   HMG-CoA <-> Acetyl-CoA + Acetoacetate  (cytosol)
   Genes: AC731_RS17135

Valine, leucine, and isoleucine metabolism
1. 3-Hydroxy-2-methylpropanoate:NAD+ oxidoreductase, EC 1.1.1.31
   NAD + 3-Hydroxyisobutyrate <-> NADH + H+ + 3-Oxo-2-methylpropanoate  (cytosol)
   Genes: AC731_RS17850 and AC731_RS08120 and AC731_RS17405 and AC731_RS17420
2. 3-isopropylmalate dehydrogenase
   NAD + 2-Isopropylmalate -> NADH + CO2 + 4MOP  (cytosol)

Carbon fixation pathways in prokaryotes
1. Succinate:(acceptor) oxidoreductase, EC 1.3.99.1
   Fumarate + FADH2 -> FAD + Succinate + H+  (cytosol)
   Genes: AC731_RS03295 or AC731_RS03300 or (AC731_RS03310 and AC731_RS03305)

Glycerolipid metabolism
1. Glycerol:NAD+ oxidoreductase, EC 1.1.1.-, 1.1.1.1, 1.1.1.21
   NAD + Glycerol <-> NADH + H+ + D-Glyceraldehyde  (cytosol)
   Genes: AC731_RS05630 and AC731_RS10945
2. D-Glyceraldehyde:NAD+ oxidoreductase, EC 1.2.1.3
   H2O + NAD + D-Glyceraldehyde -> NADH + 2 H+ + Glycerate  (cytosol)
   Genes: AC731_RS16440 and AC731_RS09595 and AC731_RS17195 and AC731_RS08195

superpathway of cytosolic glycolysis (plants), pyruvate dehydrogenase and TCA cycle
1. 2-Oxoglutarate dehydrogenase complex, EC 1.2.1.M9, 1.2.4.2, 1.8.1.4
   NAD + CoA + 2-Oxoglutarate <-> NADH + CO2 + Succinyl-CoA  (cytosol)
   Genes: AC731_RS03325 or AC731_RS03335 or AC731_RS03330

Channel-type facilitator
1. potassium transport out via proton antiport, EC 2.A.37.-.-
   H+ [extracellular space] + K+ [cytosol] <-> H+ [cytosol] + K+ [extracellular space]
   Genes: (AC731_RS07245 and AC731_RS14810) or (AC731_RS07240 and AC731_RS14805)

Styrene degradation
1. AMID5, EC 3.5.1.4
   H2O + Acrylamide -> NH3 + Acrylate  (cytosol)
   Genes: AC731_RS16300

Carbohydrates and related molecules
1. (R,R)-tartrate carboxy-lyase (D-glycerate-forming), EC 4.1.1.73
   H+ + Tartrate -> CO2 + Glycerate  (cytosol)
   Genes: AC731_RS01670

Nucleotide Metabolism
1. adenylate kinase (Inorganic triphosphate)
   AMP + Triphosphate <-> ADP + PPi  (cytosol)
   Genes: AC731_RS07655

superpathway of histidine, purine, and pyrimidine biosynthesis
1. (S)-dihydroorotate:quinone oxidoreductase, EC 1.3.3.1, 1.3.5.2
   S-Dihydroorotate + Ubiquinone-8 -> Orotate + Ubiquinol-8  (cytosol)
   Genes: AC731_RS06215

Transport, Outer Membrane Porin
1. Potassium uptake, EC 1.A.1.-.-
   K+ [extracellular space] <-> K+ [cytosol]
   Genes: AC731_RS14580 and AC731_RS16015

Tryptophan metabolism
1. Indole-3-acetamide amidohydrolase, EC 3.5.1.4
   H2O + Indole-3-acetamide -> NH3 + Indoleacetate  (cytosol)
   Genes: AC731_RS16300

Respiration
1. Ferredoxin:NADP+ oxidoreductase, EC 1.18.1.2
   NADP + H+ + Reducedferredoxin <-> NADPH + Oxidizedferredoxin  (cytosol)
   Genes: AC731_RS07300

sedoheptulose bisphosphate bypass
1. ATP:Sedoheptulose 7-phosphate 1-phosphotransferase, EC 2.7.1.11
   ATP + Sedoheptulose7-phosphate <-> ADP + H+ + Sedoheptulose 1,7-bisphosphate  (cytosol)
   Genes: AC731_RS07650

Alternate Carbon
1. S-adenosyl-L-methionine:(E)-prop-1-ene-1,2,3-tricarboxylate 2'-O-methyltransferase, EC 2.1.1.144
   S-Adenosyl-L-methionine + trans-Aconitate <-> S-Adenosyl-homocysteine + (E)-3-(Methoxycarbonyl)pent-2-enedioate  (cytosol)
   Genes: AC731_RS14765

superpathway of purine nucleotides de novo biosynthesis II
1. glycinamide ribonucleotide transformylase, EC 2.1.2.-
   ATP + Formate + GAR -> ADP + Phosphate + H+ + N-Formyl-GAR  (cytosol)
   Genes: AC731_RS07250

beta-alanine biosynthesis II
1. Propanoate:CoA ligase (AMP-forming), EC 6.2.1.1, 6.2.1.17
   ATP + CoA + Propionate <-> PPi + AMP + H+ + Propionyl-CoA  (cytosol)
   Genes: AC731_RS10415

Fatty acid activation
1. fatty-acid--CoA ligase (octadecenoate)
   ATP + CoA + octadecenoate -> PPi + AMP + Octadecenoyl-CoA  (cytosol)
   Genes: AC731_RS17130 and AC731_RS17855 and AC731_RS15625 and AC731_RS08175 and AC731_RS11760 and AC731_RS08140 and AC731_RS08835 and AC731_RS17830 and AC731_RS08235 and AC731_RS00675 and AC731_RS11130 and AC731_RS08570 and AC731_RS01555

Fatty acid synthesis
1. Fatty acid biosynthesis (n-C18:0)
   16 NADPH + 15 H+ + Acetoacetyl-ACP + 7 Malonyl-acyl-carrierprotein- -> 8 H2O + 16 NADP + 7 CO2 + 7 ACP + Octadecanoyl-ACP  (cytosol)

L-isoleucine degradation I
1. (S)-3-methyl-2-oxopentanoate:NAD+ 2-oxidoreductase (CoA-methylbutanoylating), EC 1.2.1.-, 1.2.1.25
   NAD + CoA + 3MOP -> NADH + CO2 + 2-Methylbutyryl-CoA  (cytosol)

L-lysine biosynthesis I
1. L-Aspartate-4-semialdehyde hydro-lyase (adding pyruvate and cyclizing), EC 4.2.1.52
   Pyruvate + L-Aspartate4-semialdehyde -> 2 H2O + H+ + Dihydrodipicolinate  (cytosol)